BiGGr 562_45845: Glutamate metabolism
Organism: Escherichia coli (genome 562.45845)
4 reactions and 6 genes.
The model file names no subsystems; reactions are grouped by the subsystem or pathway that their identifiers have in BiGG, VMH, KEGG or MetaCyc, so a group may be only a fragment of its pathway.

- L-glutamine + water -> L-glutamate(1-) + ammonium in the periplasm. glutaminase (EC 1.4.1.13, 1.4.7.1, 3.5.1.2), encoded by FPIMDBNL_00851.
- L-glutamate(1-) + hydron -> gamma-aminobutyric acid + carbon dioxide in the cytosol. Glutamate Decarboxylase (EC 4.1.1.15), encoded by FPIMDBNL_00215 or FPIMDBNL_02434.
- 2-oxoglutarate(2-) + L-glutamine + hydron + NADPH(4-) -> 2 L-glutamate(1-) + NADP(3-) in the cytosol. glutamate synthase (NADPH) (EC 1.4.1.13), encoded by FPIMDBNL_00512 and FPIMDBNL_00513.
- ATP(4-) + L-glutamate(1-) + ammonium -> ADP(3-) + L-glutamine + hydron + hydrogenphosphate in the cytosol. glutamine synthetase (EC 6.3.1.2), encoded by FPIMDBNL_04743.